Transport in an organism or community that the file does not name (part 7 of 7)
Subsystem of AW (univieCUBE/ScyNet), a genome-scale metabolic model of an organism or community that the file does not name. It holds 1002 reactions.
The model file names no subsystems; reactions are grouped by the subsystem or pathway that their identifiers have in BiGG, VMH, KEGG or MetaCyc, so a group may be only a fragment of its pathway.

861. Phe_Synth
   0.01 sf_Phe_Synth_sf_Internal_Species upper bound [fraction_reaction] + Chorismat [sf_Internal_Species] + Glutamate [sf_Internal_Species] -> Phenylalanin [sf_Internal_Species] + alpha-Ketoglutarate(=Oxoglutarate) [sf_Internal_Species] + Carbon_dioxide [sf_Internal_Species]

862. Ser_Synth
   0.01 sf_Ser_Synth_sf_Internal_Species upper bound [fraction_reaction] + 3-Phosphoglycerate [sf_Internal_Species] + Glutamate [sf_Internal_Species] -> alpha-Ketoglutarate(=Oxoglutarate) [sf_Internal_Species] + NADH [sf_Internal_Species] + Serin [sf_Internal_Species]

863. Gly_Synth
   0.01 sf_Gly_Synth_sf_Internal_Species upper bound [fraction_reaction] + Serin [sf_Internal_Species] -> Glycin [sf_Internal_Species] + 5 10 Methylen-Tetrahydrofolat [sf_Internal_Species]

864. MTHF_Synth
   0.01 sf_MTHF_Synth_sf_Internal_Species upper bound [fraction_reaction] + Adenosintriphosphate [sf_Internal_Species] + NADPH [sf_Internal_Species] <-> 5 10 Methylen-Tetrahydrofolat [sf_Internal_Species] + 0.01 sf_MTHF_Synth_sf_Internal_Species lower bound [fraction_reaction]

865. dTTP_Synth
   0.01 sf_dTTP_Synth_sf_Internal_Species upper bound [fraction_reaction] + 2 NADPH [sf_Internal_Species] + 5 10 Methylen-Tetrahydrofolat [sf_Internal_Species] + UTP for RNA Synth [sf_Internal_Species] -> TTP for DNA Synth [sf_Internal_Species]

866. DNA_Synth
   0.01 sf_DNA_Synth_sf_Internal_Species upper bound [fraction_reaction] + 4.4129 Adenosintriphosphate [sf_Internal_Species] + 0.7968 ATP for DNA Synth [sf_Internal_Species] + 0.8194 GTP for DNA Synth [sf_Internal_Species] + 0.8194 CTP for DNA Synth [sf_Internal_Species] + 0.7968 TTP for DNA Synth [sf_Internal_Species] -> DNA [sf_Internal_Species]

867. dCTP_Synth
   0.01 sf_dCTP_Synth_sf_Internal_Species upper bound [fraction_reaction] + NADPH [sf_Internal_Species] + CTP for RNA Synth [sf_Internal_Species] -> CTP for DNA Synth [sf_Internal_Species]

868. RNA_Synth
   0.01 sf_RNA_Synth_sf_Internal_Species upper bound [fraction_reaction] + 1.2488 Adenosintriphosphate [sf_Internal_Species] + 0.80488 ATP for RNA Synth [sf_Internal_Species] + 0.99024 GTP for RNA Synth [sf_Internal_Species] + 0.61436 CTP for RNA Synth [sf_Internal_Species] + 0.66341 UTP for RNA Synth [sf_Internal_Species] -> RNA [sf_Internal_Species]

869. PRPP_Synth
   0.01 sf_PRPP_Synth_sf_Internal_Species upper bound [fraction_reaction] + Ribose-5-Phosphate [sf_Internal_Species] + 2 Adenosintriphosphate [sf_Internal_Species] -> 5-Phosphoribosyl-1-Pyrophosphat [sf_Internal_Species]

870. UDPGlc_Synth
   0.01 sf_UDPGlc_Synth_sf_Internal_Species upper bound [fraction_reaction] + Glucose-6-Phosphate [sf_Internal_Species] + Adenosintriphosphate [sf_Internal_Species] -> UDP_glucose [sf_Internal_Species]

871. CDPEth_Synth
   0.01 sf_CDPEth_Synth_sf_Internal_Species upper bound [fraction_reaction] + 3-Phosphoglycerate [sf_Internal_Species] + 3 Adenosintriphosphate [sf_Internal_Species] + NADPH [sf_Internal_Species] + Nitrogen(NH4) [sf_Internal_Species] -> CDP_ethanolamine [sf_Internal_Species] + NADH [sf_Internal_Species]

872. CMP KDO Synth
   0.01 sf_CMP_KDO_Synth_sf_Internal_Species upper bound [fraction_reaction] + Phosphoenolpyruvate [sf_Internal_Species] + Ribose-5-Phosphate [sf_Internal_Species] + 2 Adenosintriphosphate [sf_Internal_Species] -> CMP_KDO [sf_Internal_Species]

873. NDPHep_Synth
   0.01 sf_NDPHep_Synth_sf_Internal_Species upper bound [fraction_reaction] + 1.5 Glucose-6-Phosphate [sf_Internal_Species] + Adenosintriphosphate [sf_Internal_Species] -> NDP_Heptose [sf_Internal_Species] + 4 NADPH [sf_Internal_Species]

874. ADPGlc_Synth
   0.01 sf_ADPGlc_Synth_sf_Internal_Species upper bound [fraction_reaction] + Glucose-6-Phosphate [sf_Internal_Species] + Adenosintriphosphate [sf_Internal_Species] -> Glycogen_Monomere [sf_Internal_Species]

875. Glyc_Synth
   0.01 sf_Glyc_Synth_sf_Internal_Species upper bound [fraction_reaction] + 6.16 Glycogen_Monomere [sf_Internal_Species] -> Glycogen [sf_Internal_Species]

876. Prop::PropCoA2
   0.01 sf_Prop__PropCoA2_sf_Internal_Species upper bound [fraction_reaction] + Adenosintriphosphate [sf_Internal_Species] + Propionate [sf_Internal_Species] -> Propionyl-CoA [sf_Internal_Species]

877. PolyPhos_Synth
   0.01 sf_PolyPhos_Synth_sf_Internal_Species upper bound [fraction_reaction] + 12.66 Adenosintriphosphate [sf_Internal_Species] -> Polyphosphate [sf_Internal_Species]

878. UDP NAM Synth
   0.01 sf_UDP_NAM_Synth_sf_Internal_Species upper bound [fraction_reaction] + Phosphoenolpyruvate [sf_Internal_Species] + NADPH [sf_Internal_Species] + UDP_acetylglucosamine [sf_Internal_Species] -> UDP N acetylmuramic acid [sf_Internal_Species]

879. 3PG::2PG
   0.01 sf__3PG__2PG_sf_Internal_Species upper bound [fraction_reaction] + 3-Phosphoglycerate [sf_Internal_Species] <-> 2-Phosphoglycerate [sf_Internal_Species] + 0.01 sf__3PG__2PG_sf_Internal_Species lower bound [fraction_reaction]

880. Transket1
   0.01 sf_Transket1_sf_Internal_Species upper bound [fraction_reaction] + Ribose-5-Phosphate [sf_Internal_Species] + Xylolose-5-Phosphate [sf_Internal_Species] <-> Seduheptulose-7-Phosphate [sf_Internal_Species] + 0.01 sf_Transket1_sf_Internal_Species lower bound [fraction_reaction] + Glyceraldehyde-3-phosphate [sf_Internal_Species]

881. G3P::3PG
   0.01 sf_G3P__3PG_sf_Internal_Species upper bound [fraction_reaction] + Glyceraldehyde-3-phosphate [sf_Internal_Species] -> 3-Phosphoglycerate [sf_Internal_Species] + NADPH [sf_Internal_Species]

882. Prop::PropCoA
   0.01 sf_Prop__PropCoA_sf_Internal_Species upper bound [fraction_reaction] + Acetyl_CoA [sf_Internal_Species] + Propionate [sf_Internal_Species] -> Propionyl-CoA [sf_Internal_Species] + Acetat [sf_Internal_Species]

883. AcCoA::CH3_corrinoid
   0.01 sf_AcCoA__CH3_corrinoid_sf_Internal_Species upper bound [fraction_reaction] + Acetyl_CoA [sf_Internal_Species] -> CH3-corrinoid [sf_Internal_Species] + Carbon_dioxide [sf_Internal_Species] + 2 reduced [sf_Internal_Species]

884. CH3 corr::5 met THF
   0.01 sf_CH3_corr__5_met_THF_sf_Internal_Species upper bound [fraction_reaction] + CH3-corrinoid [sf_Internal_Species] -> 5-methyl-THF [sf_Internal_Species]

885. AcCoA::Formate
   5-methyl-THF [sf_Internal_Species] + 0.01 sf_AcCoA__Formate_sf_Internal_Species upper bound [fraction_reaction] -> Adenosintriphosphate [sf_Internal_Species] + 2 NADH [sf_Internal_Species] + Formate [sf_Internal_Species]

886. Rl5P::X5P
   Ribulose-5-Phosphate [sf_Internal_Species] + 0.01 sf_Rl5P__X5P_sf_Internal_Species upper bound [fraction_reaction] <-> Xylolose-5-Phosphate [sf_Internal_Species] + 0.01 sf_Rl5P__X5P_sf_Internal_Species lower bound [fraction_reaction]

887. Rl5P::R5P
   0.01 sf_Rl5P__R5P_sf_Internal_Species upper bound [fraction_reaction] + Ribulose-5-Phosphate [sf_Internal_Species] <-> Ribose-5-Phosphate [sf_Internal_Species] + 0.01 sf_Rl5P__R5P_sf_Internal_Species lower bound [fraction_reaction]

888. Lys_Synth
   Diaminopimelate [sf_Internal_Species] + 0.01 sf_Lys_Synth_sf_Internal_Species upper bound [fraction_reaction] -> Lysin [sf_Internal_Species] + Carbon_dioxide [sf_Internal_Species]

889. dATP_Synth
   0.01 sf_dATP_Synth_sf_Internal_Species upper bound [fraction_reaction] + NADPH [sf_Internal_Species] + ATP for RNA Synth [sf_Internal_Species] -> ATP for DNA Synth [sf_Internal_Species]

890. dGTP_Synth
   0.01 sf_dGTP_Synth_sf_Internal_Species upper bound [fraction_reaction] + NADPH [sf_Internal_Species] + GTP for RNA Synth [sf_Internal_Species] -> GTP for DNA Synth [sf_Internal_Species]

891. Prop_up
   0.01 sf_Prop_up upper bound [fraction_reaction] + Propionate_external [sf_External_Species] -> Propionate [sf_Internal_Species]

892. Fum_up
   0.01 sf_Fum_up upper bound [fraction_reaction] + Fumarate_external [sf_External_Species] -> Fumarate [sf_Internal_Species]

893. SO4_up
   0.01 sf_SO4_up upper bound [fraction_reaction] + Sulfate_external [sf_External_Species] -> Sulfate [sf_Internal_Species]

894. biomass synthesis
   0.01 sf_BiomassSynthesis upper bound [fraction_reaction] + Biomass [sf_Internal_Species] -> total_Biomass [sf_External_Species]

895. sf_to_community_biomass
   Fraction Biomass Metabolite of sf [fraction_reaction] + 0.01 sf_to_community_biomass upper bound [fraction_reaction] + total_Biomass [sf_External_Species] -> Biomass [medium]

896. EX Crot EX
   crotonate_ex [sw_External_Species] + 0.01 sw_TP_Crot_TP_sw_External_Species upper bound [fraction_reaction] <-> crotonate_ex [medium] + 0.01 sw_TP_Crot_TP_sw_External_Species lower bound [fraction_reaction]

897. Lys_Synth
   0.01 sw_Lys_Synth_sw_Internal_Species upper bound [fraction_reaction] + Diaminopimelate [sw_Internal_Species] -> Carbon_dioxide [sw_Internal_Species] + Lysin [sw_Internal_Species]

898. ICit::alKG
   0.01 sw_ICit__alKG_sw_Internal_Species upper bound [fraction_reaction] + Iso-Citrate [sw_Internal_Species] <-> 0.01 sw_ICit__alKG_sw_Internal_Species lower bound [fraction_reaction] + alpha-Ketoglutarate(=Oxoglutarate) [sw_Internal_Species] + NADPH [sw_Internal_Species] + Carbon_dioxide [sw_Internal_Species]

899. PYR::AcCoA
   0.01 sw_PYR__AcCoA_sw_Internal_Species upper bound [fraction_reaction] + Pyruvat [sw_Internal_Species] <-> Ferredoxin [sw_Internal_Species] + 0.01 sw_PYR__AcCoA_sw_Internal_Species lower bound [fraction_reaction] + Acetyl_CoA [sw_Internal_Species] + Carbon_dioxide [sw_Internal_Species]

900. Cys_Synth
   Sulfur(SO4) [sw_Internal_Species] + 0.01 sw_Cys_Synth_sw_Internal_Species upper bound [fraction_reaction] + Acetyl_CoA [sw_Internal_Species] + Serin [sw_Internal_Species] -> Acetat [sw_Internal_Species] + Cystein [sw_Internal_Species]

901. AcP::Ac
   0.01 sw_AcP__Ac_sw_Internal_Species upper bound [fraction_reaction] + Acetyl-P [sw_Internal_Species] <-> 0.01 sw_AcP__Ac_sw_Internal_Species lower bound [fraction_reaction] + Adenosintriphosphate [sw_Internal_Species] + Acetat [sw_Internal_Species]

902. DNA_Synth
   4.4129 Adenosintriphosphate [sw_Internal_Species] + 0.7968 ATP for DNA Synth [sw_Internal_Species] + 0.8194 GTP for DNA Synth [sw_Internal_Species] + 0.8194 CTP for DNA Synth [sw_Internal_Species] + 0.7968 TTP for DNA Synth [sw_Internal_Species] + 0.01 sw_DNA_Synth_sw_Internal_Species upper bound [fraction_reaction] -> DNA [sw_Internal_Species]

903. Lip_Synth
   1.4176 Glycerol 3 Phosphat [sw_Internal_Species] + 1.4176 Serin [sw_Internal_Species] + 2.8352 av fatty acid [sw_Internal_Species] + 0.01 sw_Lip_Synth_sw_Internal_Species upper bound [fraction_reaction] + 2.8352 Adenosintriphosphate [sw_Internal_Species] <-> Lipide [sw_Internal_Species] + 0.01 sw_Lip_Synth_sw_Internal_Species lower bound [fraction_reaction]

904. PepGly_Synth
   2.208 Alanin [sw_Internal_Species] + 1.104 Glutamate [sw_Internal_Species] + 1.104 UDP_acetylglucosamine [sw_Internal_Species] + 1.104 UDP N acetylmuramic acid [sw_Internal_Species] + 1.104 Diaminopimelate [sw_Internal_Species] + 0.01 sw_PepGly_Synth_sw_Internal_Species upper bound [fraction_reaction] + 5.52 Adenosintriphosphate [sw_Internal_Species] -> Peptidoglykane [sw_Internal_Species]

905. PolyPhos_Synth
   0.01 sw_PolyPhos_Synth_sw_Internal_Species upper bound [fraction_reaction] + 12.66 Adenosintriphosphate [sw_Internal_Species] <-> Polyphosphat [sw_Internal_Species] + 0.01 sw_PolyPhos_Synth_sw_Internal_Species lower bound [fraction_reaction]

906. RNA_Synth
   0.80488 ATP for RNA Synth [sw_Internal_Species] + 0.99024 GTP for RNA Synth [sw_Internal_Species] + 0.61436 CTP for RNA Synth [sw_Internal_Species] + 0.66341 UTP for RNA Synth [sw_Internal_Species] + 0.01 sw_RNA_Synth_sw_Internal_Species upper bound [fraction_reaction] + 1.2488 Adenosintriphosphate [sw_Internal_Species] -> RNA [sw_Internal_Species]

907. Asn_Synth
   0.01 sw_Asn_Synth_sw_Internal_Species upper bound [fraction_reaction] + 2 Adenosintriphosphate [sw_Internal_Species] + Nitrogen(NH4) [sw_Internal_Species] + Aspartate [sw_Internal_Species] -> Asparagin [sw_Internal_Species]

908. Gln_Synth
   0.01 sw_Gln_Synth_sw_Internal_Species upper bound [fraction_reaction] + Adenosintriphosphate [sw_Internal_Species] + Nitrogen(NH4) [sw_Internal_Species] + Glutamate [sw_Internal_Species] -> Glutamin [sw_Internal_Species]

909. His_Synth
   5-Phosphoribosyl-1-Pyrophosphat [sw_Internal_Species] + 0.01 sw_His_Synth_sw_Internal_Species upper bound [fraction_reaction] + Adenosintriphosphate [sw_Internal_Species] + Glutamin [sw_Internal_Species] -> 2 NADH [sw_Internal_Species] + alpha-Ketoglutarate(=Oxoglutarate) [sw_Internal_Species] + Histidin [sw_Internal_Species]

910. Glu_synth
   0.01 sw_Glu_synth_sw_Internal_Species upper bound [fraction_reaction] + alpha-Ketoglutarate(=Oxoglutarate) [sw_Internal_Species] + NADPH [sw_Internal_Species] + Nitrogen(NH4) [sw_Internal_Species] -> Glutamate [sw_Internal_Species]

911. Ala_Synth
   Pyruvat [sw_Internal_Species] + 0.01 sw_Ala_Synth_sw_Internal_Species upper bound [fraction_reaction] + Glutamate [sw_Internal_Species] -> alpha-Ketoglutarate(=Oxoglutarate) [sw_Internal_Species] + Alanin [sw_Internal_Species]

912. alKG::SuccCoA
   0.01 sw_alKG__SuccCoA_sw_Internal_Species upper bound [fraction_reaction] + alpha-Ketoglutarate(=Oxoglutarate) [sw_Internal_Species] -> Succinyl-Coenzym-A [sw_Internal_Species] + NADH [sw_Internal_Species] + Carbon_dioxide [sw_Internal_Species]

913. Pyr::OxA
   0.01 sw_Pyr__OxA_sw_Internal_Species upper bound [fraction_reaction] + Pyruvat [sw_Internal_Species] + Adenosintriphosphate [sw_Internal_Species] + Carbon_dioxide [sw_Internal_Species] -> Oxalacetate [sw_Internal_Species]

914. Asp_synth
   Oxalacetate [sw_Internal_Species] + 0.01 sw_Asp_synth_sw_Internal_Species upper bound [fraction_reaction] + Glutamate [sw_Internal_Species] -> alpha-Ketoglutarate(=Oxoglutarate) [sw_Internal_Species] + Aspartate [sw_Internal_Species]

915. Thr_Synth
   0.01 sw_Thr_Synth_sw_Internal_Species upper bound [fraction_reaction] + 2 Adenosintriphosphate [sw_Internal_Species] + 2 NADPH [sw_Internal_Species] + Aspartate [sw_Internal_Species] -> Threonin [sw_Internal_Species]

916. rUTP_Synth
   0.01 sw_rUTP_Synth_sw_Internal_Species upper bound [fraction_reaction] + 4 Adenosintriphosphate [sw_Internal_Species] + Nitrogen(NH4) [sw_Internal_Species] + 5-Phosphoribosyl-1-Pyrophosphat [sw_Internal_Species] + Aspartate [sw_Internal_Species] -> NADH [sw_Internal_Species] + UTP for RNA Synth [sw_Internal_Species]

917. dTTP_Synth
   0.01 sw_dTTP_Synth_sw_Internal_Species upper bound [fraction_reaction] + 2 NADPH [sw_Internal_Species] + 5 10 Methylen-Tetrahydrofolat [sw_Internal_Species] + UTP for RNA Synth [sw_Internal_Species] -> TTP for DNA Synth [sw_Internal_Species]

918. rCTP_Synth
   0.01 sw_rCTP_Synth_sw_Internal_Species upper bound [fraction_reaction] + Adenosintriphosphate [sw_Internal_Species] + Glutamin [sw_Internal_Species] + UTP for RNA Synth [sw_Internal_Species] -> Glutamate [sw_Internal_Species] + CTP for RNA Synth [sw_Internal_Species]

919. Phe_Synth
   Chorismat [sw_Internal_Species] + 0.01 sw_Phe_Synth_sw_Internal_Species upper bound [fraction_reaction] + Glutamate [sw_Internal_Species] -> alpha-Ketoglutarate(=Oxoglutarate) [sw_Internal_Species] + Carbon_dioxide [sw_Internal_Species] + Phenylalanin [sw_Internal_Species]

920. FormDehydro_ex
   0.01 sw_FormDehydro_ex_sw_Internal_Species upper bound [fraction_reaction] + Carbon_dioxide [sw_Internal_Species] + ETF_red [sw_Internal_Species] + 2 Protonen_außen [sw_Internal_Species] -> Formate [sw_Internal_Species]

921. AcCoA::Pyr
   0.01 sw_AcCoA__Pyr_sw_Internal_Species upper bound [fraction_reaction] + Pyruvat [sw_Internal_Species] <-> Formate [sw_Internal_Species] + 0.01 sw_AcCoA__Pyr_sw_Internal_Species lower bound [fraction_reaction] + Acetyl_CoA [sw_Internal_Species]

922. AcCoA::AcacCoA
   0.01 sw_AcCoA__AcacCoA_sw_Internal_Species upper bound [fraction_reaction] + 2 Acetyl_CoA [sw_Internal_Species] <-> Acetoacetyl-CoA [sw_Internal_Species] + 0.01 sw_AcCoA__AcacCoA_sw_Internal_Species lower bound [fraction_reaction]

923. HyButCoA::AcacCoA
   0.01 sw_HyButCoA__AcacCoA_sw_Internal_Species upper bound [fraction_reaction] + 3-Hydroxybutyryl-CoA [sw_Internal_Species] <-> 0.01 sw_HyButCoA__AcacCoA_sw_Internal_Species lower bound [fraction_reaction] + NADH [sw_Internal_Species] + Acetoacetyl-CoA [sw_Internal_Species]

924. AcCoA::AcP
   0.01 sw_AcCoA__AcP_sw_Internal_Species upper bound [fraction_reaction] + Acetyl_CoA [sw_Internal_Species] <-> Acetyl-P [sw_Internal_Species] + 0.01 sw_AcCoA__AcP_sw_Internal_Species lower bound [fraction_reaction]

925. AcCoA::Cit
   0.01 sw_AcCoA__Cit_sw_Internal_Species upper bound [fraction_reaction] + Acetyl_CoA [sw_Internal_Species] + Oxalacetate [sw_Internal_Species] -> Citrate [sw_Internal_Species]

926. Cit::ICit
   0.01 sw_Cit__ICit_sw_Internal_Species upper bound [fraction_reaction] + Citrate [sw_Internal_Species] <-> Iso-Citrate [sw_Internal_Species] + 0.01 sw_Cit__ICit_sw_Internal_Species lower bound [fraction_reaction]

927. avg FS Synth
   0.01 sw_avg_FS_Synth_sw_Internal_Species upper bound [fraction_reaction] + 8.24 Acetyl_CoA [sw_Internal_Species] + 7.24 Adenosintriphosphate [sw_Internal_Species] + 13.91 NADPH [sw_Internal_Species] -> av fatty acid [sw_Internal_Species]

928. Buty::ButCoA
   Butyrat [sw_Internal_Species] + 0.01 sw_Buty__ButCoA_sw_Internal_Species upper bound [fraction_reaction] + Acetyl_CoA [sw_Internal_Species] <-> 0.01 sw_Buty__ButCoA_sw_Internal_Species lower bound [fraction_reaction] + Acetat [sw_Internal_Species] + Butyryl-CoA [sw_Internal_Species]

929. Ac_ex
   0.01 sw_Ac_ex upper bound [fraction_reaction] + Acetat [sw_Internal_Species] -> acetate_ex [sw_External_Species]

930. ButCoA::CroCoA
   Butyryl-CoA [sw_Internal_Species] + 0.01 sw_ButCoA__CroCoA_sw_Internal_Species upper bound [fraction_reaction] <-> Crotonyl-CoA [sw_Internal_Species] + ETF_red [sw_Internal_Species] + 0.01 sw_ButCoA__CroCoA_sw_Internal_Species lower bound [fraction_reaction]

931. CroCoA::HybutCoA
   0.01 sw_CroCoA__HybutCoA_sw_Internal_Species upper bound [fraction_reaction] + Crotonyl-CoA [sw_Internal_Species] <-> 3-Hydroxybutyryl-CoA [sw_Internal_Species] + 0.01 sw_CroCoA__HybutCoA_sw_Internal_Species lower bound [fraction_reaction]

932. CroCoA::DHBCoA
   0.01 sw_CroCoA__DHBCoA_sw_Internal_Species upper bound [fraction_reaction] + Crotonyl-CoA [sw_Internal_Species] <-> 0.01 sw_CroCoA__DHBCoA_sw_Internal_Species lower bound [fraction_reaction] + Hydroxybutanoyl-CoA [sw_Internal_Species]

933. DHB_CoA::PHB
   11.6158 Hydroxybutanoyl-CoA [sw_Internal_Species] + 0.01 sw_DHB_CoA__PHB_sw_Internal_Species upper bound [fraction_reaction] <-> Polyhydroxybutters�re [sw_Internal_Species] + 0.01 sw_DHB_CoA__PHB_sw_Internal_Species lower bound [fraction_reaction]

934. CroCoA::ButCoA
   0.01 sw_CroCoA__ButCoA_sw_Internal_Species upper bound [fraction_reaction] + Wasserstoff_Ecoli [sw_Internal_Species] + Crotonyl-CoA [sw_Internal_Species] -> Butyryl-CoA [sw_Internal_Species] + 2 Protonen_außen [sw_Internal_Species]

935. Crot::CroCoA2
   0.01 sw_Crot__CroCoA2_sw_Internal_Species upper bound [fraction_reaction] + Butyryl-CoA [sw_Internal_Species] + Crotonat [sw_Internal_Species] -> Crotonyl-CoA [sw_Internal_Species] + Butyrat [sw_Internal_Species]

936. Buty_ex
   0.01 sw_Buty_ex upper bound [fraction_reaction] + Butyrat [sw_Internal_Species] -> butyrate_ex [sw_External_Species]

937. Buty_up
   0.01 sw_Buty_up upper bound [fraction_reaction] + butyrate_ex [sw_External_Species] -> Butyrat [sw_Internal_Species]

938. ATPase
   3 Protonen_außen [sw_Internal_Species] + 0.01 sw_ATPase_sw_Internal_Species upper bound [fraction_reaction] <-> 0.01 sw_ATPase_sw_Internal_Species lower bound [fraction_reaction] + Adenosintriphosphate [sw_Internal_Species]

939. Pro_Synth
   0.01 sw_Pro_Synth_sw_Internal_Species upper bound [fraction_reaction] + Adenosintriphosphate [sw_Internal_Species] + 2 NADPH [sw_Internal_Species] + Glutamate [sw_Internal_Species] -> Prolin [sw_Internal_Species]

940. ADPGlc_Synth
   Glucose-6-Phosphate [sw_Internal_Species] + 0.01 sw_ADPGlc_Synth_sw_Internal_Species upper bound [fraction_reaction] + Adenosintriphosphate [sw_Internal_Species] -> Glycogen_Monomere [sw_Internal_Species]

941. Glyco_Synth
   6.16 Glycogen_Monomere [sw_Internal_Species] + 0.01 sw_Glyco_Synth_sw_Internal_Species upper bound [fraction_reaction] -> Glycogen [sw_Internal_Species]

942. ATPSynth
   3 extraplasmatic_protons [sw_Internal_Species] + 0.01 sw_ATPSynth_sw_Internal_Species upper bound [fraction_reaction] <-> 0.01 sw_ATPSynth_sw_Internal_Species lower bound [fraction_reaction] + Adenosintriphosphate [sw_Internal_Species]

943. C14 0 FS Synth
   0.01 sw_C14_0_FS_Synth_sw_Internal_Species upper bound [fraction_reaction] + 7 Acetyl_CoA [sw_Internal_Species] + 6 Adenosintriphosphate [sw_Internal_Species] + 12 NADPH [sw_Internal_Species] -> C 14:0 Fatty acid [sw_Internal_Species]

944. CDPEth_Synth
   0.01 sw_CDPEth_Synth_sw_Internal_Species upper bound [fraction_reaction] + 3-Phosphoglycerate [sw_Internal_Species] + 3 Adenosintriphosphate [sw_Internal_Species] + NADPH [sw_Internal_Species] + Nitrogen(NH4) [sw_Internal_Species] -> NADH [sw_Internal_Species] + CDP_ethanolamine [sw_Internal_Species]

945. Chor_Synth
   Erythrose-4-Phosphate [sw_Internal_Species] + 0.01 sw_Chor_Synth_sw_Internal_Species upper bound [fraction_reaction] + 2 Phosphoenolpyruvate [sw_Internal_Species] + Adenosintriphosphate [sw_Internal_Species] + NADPH [sw_Internal_Species] -> Chorismat [sw_Internal_Species]

946. Tyr_Synth
   0.01 sw_Tyr_Synth_sw_Internal_Species upper bound [fraction_reaction] + Chorismat [sw_Internal_Species] + Glutamate [sw_Internal_Species] -> alpha-Ketoglutarate(=Oxoglutarate) [sw_Internal_Species] + NADH [sw_Internal_Species] + Carbon_dioxide [sw_Internal_Species] + Tyrosin [sw_Internal_Species]

947. CO2_ex
   0.01 sw_CO2_ex upper bound [fraction_reaction] + Carbon_dioxide [sw_Internal_Species] -> carbon dioxide ex [sw_External_Species]

948. CO2_up
   0.01 sw_CO2_up upper bound [fraction_reaction] + carbon dioxide ex [sw_External_Species] -> Carbon_dioxide [sw_Internal_Species]

949. CMP KDO Synth
   Ribose-5-Phosphate [sw_Internal_Species] + 0.01 sw_CMP_KDO_Synth_sw_Internal_Species upper bound [fraction_reaction] + Phosphoenolpyruvate [sw_Internal_Species] + 2 Adenosintriphosphate [sw_Internal_Species] -> CMP_KDO [sw_Internal_Species]

950. DPG::3PG
   Diphosphoglycerate [sw_Internal_Species] + 0.01 sw_DPG__3PG_sw_Internal_Species upper bound [fraction_reaction] <-> 0.01 sw_DPG__3PG_sw_Internal_Species lower bound [fraction_reaction] + 3-Phosphoglycerate [sw_Internal_Species] + Adenosintriphosphate [sw_Internal_Species]

951. Glyc::Glyc3P
   Glycerol [sw_Internal_Species] + 0.01 sw_Glyc__Glyc3P_sw_Internal_Species upper bound [fraction_reaction] + Adenosintriphosphate [sw_Internal_Species] -> Glycerol 3 Phosphat [sw_Internal_Species]

952. DHAP::Glyc3P
   0.01 sw_DHAP__Glyc3P_sw_Internal_Species upper bound [fraction_reaction] + Dihydroxyaceton-phosphate [sw_Internal_Species] + NADH [sw_Internal_Species] <-> 0.01 sw_DHAP__Glyc3P_sw_Internal_Species lower bound [fraction_reaction] + Glycerol 3 Phosphat [sw_Internal_Species]

953. MTHF_Synth
   0.01 sw_MTHF_Synth_sw_Internal_Species upper bound [fraction_reaction] + Adenosintriphosphate [sw_Internal_Species] + NADPH [sw_Internal_Species] <-> 0.01 sw_MTHF_Synth_sw_Internal_Species lower bound [fraction_reaction] + 5 10 Methylen-Tetrahydrofolat [sw_Internal_Species]

954. NDPHep_Synth
   0.01 sw_NDPHep_Synth_sw_Internal_Species upper bound [fraction_reaction] + 1.5 Glucose-6-Phosphate [sw_Internal_Species] + Adenosintriphosphate [sw_Internal_Species] -> 4 NADPH [sw_Internal_Species] + NDP_Heptose [sw_Internal_Species]

955. OH myr ac Synth
   0.01 sw_OH_myr_ac_Synth_sw_Internal_Species upper bound [fraction_reaction] + 7 Acetyl_CoA [sw_Internal_Species] + 6 Adenosintriphosphate [sw_Internal_Species] + 11 NADPH [sw_Internal_Species] -> OH myristic Acid [sw_Internal_Species]

956. PRPP_Synth
   0.01 sw_PRPP_Synth_sw_Internal_Species upper bound [fraction_reaction] + Ribose-5-Phosphate [sw_Internal_Species] + 2 Adenosintriphosphate [sw_Internal_Species] -> 5-Phosphoribosyl-1-Pyrophosphat [sw_Internal_Species]

957. Pyr::PEP
   0.01 sw_Pyr__PEP_sw_Internal_Species upper bound [fraction_reaction] + Pyruvat [sw_Internal_Species] + 2 Adenosintriphosphate [sw_Internal_Species] -> Phosphoenolpyruvate [sw_Internal_Species]

958. 2PG::PEP
   2-Phosphoglycerate [sw_Internal_Species] + 0.01 sw__2PG__PEP_sw_Internal_Species upper bound [fraction_reaction] <-> Phosphoenolpyruvate [sw_Internal_Species] + 0.01 sw__2PG__PEP_sw_Internal_Species lower bound [fraction_reaction]

959. UDP NAM Synth
   0.01 sw_UDP_NAM_Synth_sw_Internal_Species upper bound [fraction_reaction] + Phosphoenolpyruvate [sw_Internal_Species] + NADPH [sw_Internal_Species] + UDP_acetylglucosamine [sw_Internal_Species] -> UDP N acetylmuramic acid [sw_Internal_Species]

960. SuccCoA::Succ
   0.01 sw_SuccCoA__Succ_sw_Internal_Species upper bound [fraction_reaction] + Succinyl-Coenzym-A [sw_Internal_Species] <-> 0.01 sw_SuccCoA__Succ_sw_Internal_Species lower bound [fraction_reaction] + Succinate [sw_Internal_Species] + Adenosintriphosphate [sw_Internal_Species]

961. TDPGlcs_Synth
   0.01 sw_TDPGlcs_Synth_sw_Internal_Species upper bound [fraction_reaction] + Fructose-6-Phosphate [sw_Internal_Species] + 2 Adenosintriphosphate [sw_Internal_Species] + Nitrogen(NH4) [sw_Internal_Species] -> TDP_glucosamine [sw_Internal_Species]

962. UDPGlc_Synth
   0.01 sw_UDPGlc_Synth_sw_Internal_Species upper bound [fraction_reaction] + Glucose-6-Phosphate [sw_Internal_Species] + Adenosintriphosphate [sw_Internal_Species] -> UDP_glucose [sw_Internal_Species]

963. UDP NAG Synth
   0.01 sw_UDP_NAG_Synth_sw_Internal_Species upper bound [fraction_reaction] + Fructose-6-Phosphate [sw_Internal_Species] + Acetyl_CoA [sw_Internal_Species] + Adenosintriphosphate [sw_Internal_Species] + Glutamin [sw_Internal_Species] -> Glutamate [sw_Internal_Species] + UDP_acetylglucosamine [sw_Internal_Species]

964. Ser_Synth
   3-Phosphoglycerate [sw_Internal_Species] + 0.01 sw_Ser_Synth_sw_Internal_Species upper bound [fraction_reaction] + Glutamate [sw_Internal_Species] -> alpha-Ketoglutarate(=Oxoglutarate) [sw_Internal_Species] + NADH [sw_Internal_Species] + Serin [sw_Internal_Species]

965. Gly_Synth
   0.01 sw_Gly_Synth_sw_Internal_Species upper bound [fraction_reaction] + Serin [sw_Internal_Species] -> 5 10 Methylen-Tetrahydrofolat [sw_Internal_Species] + Glycin [sw_Internal_Species]

966. Val_Synth
   0.01 sw_Val_Synth_sw_Internal_Species upper bound [fraction_reaction] + 2 Pyruvat [sw_Internal_Species] + NADPH [sw_Internal_Species] + Glutamate [sw_Internal_Species] -> alpha-Ketoglutarate(=Oxoglutarate) [sw_Internal_Species] + Carbon_dioxide [sw_Internal_Species] + Valin [sw_Internal_Species]

967. S_up
   0.01 sw_S_up_sw_Internal_Species upper bound [fraction_reaction] + 4 Adenosintriphosphate [sw_Internal_Species] + 4 NADPH [sw_Internal_Species] -> Sulfur(SO4) [sw_Internal_Species]

968. ATPmaint
   0.01 sw_ATPmaint_sw_Internal_Species upper bound [fraction_reaction] + Adenosintriphosphate [sw_Internal_Species] -> 0.01 sw_ATPmaint_sw_Internal_Species lower bound [fraction_reaction]

969. 3PG::2PG
   0.01 sw__3PG__2PG_sw_Internal_Species upper bound [fraction_reaction] + 3-Phosphoglycerate [sw_Internal_Species] <-> 0.01 sw__3PG__2PG_sw_Internal_Species lower bound [fraction_reaction] + 2-Phosphoglycerate [sw_Internal_Species]

970. Hydro_ex
   0.01 sw_Hydro_ex_sw_Internal_Species upper bound [fraction_reaction] + ETF_red [sw_Internal_Species] + 2 Protonen_außen [sw_Internal_Species] -> Wasserstoff_Ecoli [sw_Internal_Species]

971. H2_ex
   0.01 sw_H2_ex upper bound [fraction_reaction] + Wasserstoff_Ecoli [sw_Internal_Species] -> hydrogen_ex [sw_External_Species]

972. H2_up
   0.01 sw_H2_up upper bound [fraction_reaction] + hydrogen_ex [sw_External_Species] -> Wasserstoff_Ecoli [sw_Internal_Species]

973. NADH_Fdred::H2
   0.01 sw_NADH_Fdred__H2_sw_Internal_Species upper bound [fraction_reaction] + NADH [sw_Internal_Species] + Ferredoxin [sw_Internal_Species] <-> 0.01 sw_NADH_Fdred__H2_sw_Internal_Species lower bound [fraction_reaction] + 2 Wasserstoff_Ecoli [sw_Internal_Species]

974. Crot::CroCoA
   Crotonat [sw_Internal_Species] + 0.01 sw_Crot__CroCoA_sw_Internal_Species upper bound [fraction_reaction] + Acetyl_CoA [sw_Internal_Species] -> Acetat [sw_Internal_Species] + Crotonyl-CoA [sw_Internal_Species]

975. Form_ex
   0.01 sw_Form_ex upper bound [fraction_reaction] + Formate [sw_Internal_Species] -> formate_ex [sw_External_Species]

976. Form_up
   0.01 sw_Form_up upper bound [fraction_reaction] + formate_ex [sw_External_Species] -> Formate [sw_Internal_Species]

977. dCTP_Synth
   0.01 sw_dCTP_Synth_sw_Internal_Species upper bound [fraction_reaction] + NADPH [sw_Internal_Species] + CTP for RNA Synth [sw_Internal_Species] -> CTP for DNA Synth [sw_Internal_Species]

978. OxA::Pyr
   0.01 sw_OxA__Pyr_sw_Internal_Species upper bound [fraction_reaction] + Oxalacetate [sw_Internal_Species] -> Pyruvat [sw_Internal_Species] + Carbon_dioxide [sw_Internal_Species]

979. H2::Fdred
   0.01 sw_H2__Fdred_sw_Internal_Species upper bound [fraction_reaction] + Ferredoxin [sw_Internal_Species] -> Wasserstoff_Ecoli [sw_Internal_Species]

980. dATP_Synth
   0.01 sw_dATP_Synth_sw_Internal_Species upper bound [fraction_reaction] + NADPH [sw_Internal_Species] + ATP for RNA Synth [sw_Internal_Species] -> ATP for DNA Synth [sw_Internal_Species]

981. dGTP_Synth
   0.01 sw_dGTP_Synth_sw_Internal_Species upper bound [fraction_reaction] + NADPH [sw_Internal_Species] + GTP for RNA Synth [sw_Internal_Species] -> GTP for DNA Synth [sw_Internal_Species]

982. F16P::F6P
   Fructose-1,6-bisphosphat [sw_Internal_Species] + 0.01 sw_F16P__F6P_sw_Internal_Species upper bound [fraction_reaction] -> Fructose-6-Phosphate [sw_Internal_Species]

983. G6P::F6P
   0.01 sw_G6P__F6P_sw_Internal_Species upper bound [fraction_reaction] + Glucose-6-Phosphate [sw_Internal_Species] <-> 0.01 sw_G6P__F6P_sw_Internal_Species lower bound [fraction_reaction] + Fructose-6-Phosphate [sw_Internal_Species]

984. Transaldo
   Seduheptulose-7-Phosphate [sw_Internal_Species] + 0.01 sw_Transaldo_sw_Internal_Species upper bound [fraction_reaction] + Glyceraldehyde-3-phosphate [sw_Internal_Species] <-> 0.01 sw_Transaldo_sw_Internal_Species lower bound [fraction_reaction] + Fructose-6-Phosphate [sw_Internal_Species] + Erythrose-4-Phosphate [sw_Internal_Species]

985. Transket2
   0.01 sw_Transket2_sw_Internal_Species upper bound [fraction_reaction] + Erythrose-4-Phosphate [sw_Internal_Species] + Xylolose-5-Phosphate [sw_Internal_Species] <-> 0.01 sw_Transket2_sw_Internal_Species lower bound [fraction_reaction] + Fructose-6-Phosphate [sw_Internal_Species] + Glyceraldehyde-3-phosphate [sw_Internal_Species]

986. DHAP::G3P
   Dihydroxyaceton-phosphate [sw_Internal_Species] + 0.01 sw_DHAP__G3P_sw_Internal_Species upper bound [fraction_reaction] <-> 0.01 sw_DHAP__G3P_sw_Internal_Species lower bound [fraction_reaction] + Glyceraldehyde-3-phosphate [sw_Internal_Species]

987. F16P::T3P
   0.01 sw_F16P__T3P_sw_Internal_Species upper bound [fraction_reaction] + Fructose-1,6-bisphosphat [sw_Internal_Species] <-> 0.01 sw_F16P__T3P_sw_Internal_Species lower bound [fraction_reaction] + Dihydroxyaceton-phosphate [sw_Internal_Species] + Glyceraldehyde-3-phosphate [sw_Internal_Species]

988. G3P::DPG
   0.01 sw_G3P__DPG_sw_Internal_Species upper bound [fraction_reaction] + Glyceraldehyde-3-phosphate [sw_Internal_Species] <-> 0.01 sw_G3P__DPG_sw_Internal_Species lower bound [fraction_reaction] + Diphosphoglycerate [sw_Internal_Species] + NADH [sw_Internal_Species]

989. Transket1
   0.01 sw_Transket1_sw_Internal_Species upper bound [fraction_reaction] + Ribose-5-Phosphate [sw_Internal_Species] + Xylolose-5-Phosphate [sw_Internal_Species] <-> 0.01 sw_Transket1_sw_Internal_Species lower bound [fraction_reaction] + Glyceraldehyde-3-phosphate [sw_Internal_Species] + Seduheptulose-7-Phosphate [sw_Internal_Species]

990. Fum::Mal
   0.01 sw_Fum__Mal_sw_Internal_Species upper bound [fraction_reaction] + Fumarate [sw_Internal_Species] <-> 0.01 sw_Fum__Mal_sw_Internal_Species lower bound [fraction_reaction] + Malate [sw_Internal_Species]

991. Mal_ex
   Malate [sw_Internal_Species] + 0.01 sw_Mal_ex upper bound [fraction_reaction] -> malate_ex [sw_External_Species]

992. EX Mal EX
   malate_ex [sw_External_Species] + 0.01 sw_TP_Mal_TP_sw_External_Species upper bound [fraction_reaction] <-> malate_ex [medium] + 0.01 sw_TP_Mal_TP_sw_External_Species lower bound [fraction_reaction]

993. NADHDehydro
   0.01 sw_NADHDehydro_sw_Internal_Species upper bound [fraction_reaction] + NADH [sw_Internal_Species] <-> Ubichinon_red [sw_Internal_Species] + 0.01 sw_NADHDehydro_sw_Internal_Species lower bound [fraction_reaction] + 2 extraplasmatic_protons [sw_Internal_Species]

994. TransHydro
   0.01 sw_TransHydro_sw_Internal_Species upper bound [fraction_reaction] + NADH [sw_Internal_Species] + extraplasmatic_protons [sw_Internal_Species] <-> 0.01 sw_TransHydro_sw_Internal_Species lower bound [fraction_reaction] + NADPH [sw_Internal_Species]

995. Rl5P::R5P
   Ribulose-5-Phosphate [sw_Internal_Species] + 0.01 sw_Rl5P__R5P_sw_Internal_Species upper bound [fraction_reaction] <-> 0.01 sw_Rl5P__R5P_sw_Internal_Species lower bound [fraction_reaction] + Ribose-5-Phosphate [sw_Internal_Species]

996. Rl5P::X5P
   0.01 sw_Rl5P__X5P_sw_Internal_Species upper bound [fraction_reaction] + Ribulose-5-Phosphate [sw_Internal_Species] <-> Xylolose-5-Phosphate [sw_Internal_Species] + 0.01 sw_Rl5P__X5P_sw_Internal_Species lower bound [fraction_reaction]

997. Crot_up
   0.01 sw_Crot_up upper bound [fraction_reaction] + crotonate_ex [sw_External_Species] -> Crotonat [sw_Internal_Species]

998. N_up
   0.01 sw_N_up_sw_Internal_Species upper bound [fraction_reaction] -> Nitrogen(NH4) [sw_Internal_Species]

999. mue_Medium
   Biomass_SW [sw_Internal_Species] + 0.01 sw_mue_Medium upper bound [fraction_reaction] -> total [sw_External_Species]

1000. sw_to_community_biomass
   Fraction Biomass Metabolite of sw [fraction_reaction] + 0.01 sw_to_community_biomass upper bound [fraction_reaction] + Biomass_SW1 [sw_Internal_Species] -> Biomass [medium]

1001. Eth_up
   0.01 dv_Eth_up upper bound [fraction_reaction] + ethanol_external [dv_External_Species] -> Ethanol [dv_Internal_Species]

1002. Eth_ex
   0.01 dv_Eth_ex upper bound [fraction_reaction] + Ethanol [dv_Internal_Species] -> ethanol_external [dv_External_Species]